Biosynthesis of cofactors - Streptomyces actuosus (part 1 of 2)
KEGG pathway sact01240
Organism: Streptomyces actuosus (Prokaryotes > Bacteria > Actinomycetota > Streptomyces)
The steps and any description are KEGG's general ones. This genome's genes are matched to them by orthology.
Only part of this genome's gene assignments is listed here.
Class: Pathway map

Cobalamin biosynthesis, cobyrinate a,c-diamide => cobalamin (module M00122, complete in this genome):
1. Cob(II)yrinate a,c diamide => Adenosyl cobyrinate a,c diamide. 2 ATP + 2 Cob(II)yrinate a,c diamide + [Reduced NADPH---hemoprotein reductase] <=> 2 Triphosphate + 2 Adenosyl cobyrinate a,c diamide + [Oxidized NADPH---hemoprotein reductase] (R12184, EC 2.5.1.17). Catalysed by cob(I)alamin adenosyltransferase: DMT42_26685; cob(I)alamin adenosyltransferase: cobO (DMT42_08470).
2. Adenosyl cobyrinate a,c diamide => Adenosyl cobyrinate hexaamide. Adenosyl cobyrinate a,c diamide + 4 L-Glutamine + 4 ATP + 4 H2O <=> Adenosyl cobyrinate hexaamide + 4 L-Glutamate + 4 Orthophosphate + 4 ADP (R05225, EC 6.3.5.10). Catalysed by adenosylcobyric acid synthase: DMT42_08455.
3. Adenosyl cobyrinate hexaamide => Adenosyl cobinamide. ATP + Adenosyl cobyrinate hexaamide + (R)-1-Aminopropan-2-ol <=> ADP + Orthophosphate + Adenosyl cobinamide (R07302, EC 6.3.1.10). Catalysed by adenosylcobinamide-phosphate synthase: DMT42_08450.
4. Adenosyl cobinamide => Adenosyl cobinamide phosphate. Adenosyl cobinamide + ATP <=> Adenosyl cobinamide phosphate + ADP (R05221, EC 2.7.1.156). Catalysed by adenosylcobinamide kinase / adenosylcobinamide-phosphate guanylyltransferase: DMT42_10905. Alternatively: Adenosyl cobinamide + GTP <=> Adenosyl cobinamide phosphate + GDP (R06558, EC 2.7.1.156). Catalysed by adenosylcobinamide kinase / adenosylcobinamide-phosphate guanylyltransferase: DMT42_10905.
* Alternative to steps 3-4: Adenosyl cobyrinate hexaamide => Adenosyl cobinamide phosphate. Adenosyl cobyrinate hexaamide + D-1-Aminopropan-2-ol O-phosphate + ATP <=> Adenosyl cobinamide phosphate + ADP + Orthophosphate (R06529, EC 6.3.1.10). Catalysed by adenosylcobinamide-phosphate synthase: DMT42_08450.
5. Adenosyl cobinamide phosphate => Adenosine-GDP-cobinamide. Adenosyl cobinamide phosphate + GTP <=> Adenosine-GDP-cobinamide + Diphosphate (R05222, EC 2.7.7.62). Catalysed by adenosylcobinamide kinase / adenosylcobinamide-phosphate guanylyltransferase: DMT42_10905.
6. New starting compound: Dimethylbenzimidazole => N1-(5-Phospho-alpha-D-ribosyl)-5,6-dimethylbenzimidazole. Nicotinate D-ribonucleotide + Dimethylbenzimidazole <=> Nicotinate + N1-(5-Phospho-alpha-D-ribosyl)-5,6-dimethylbenzimidazole + H+ (R04148, EC 2.4.2.21). Catalysed by nicotinate-nucleotide--dimethylbenzimidazole phosphoribosyltransferase: cobT (DMT42_10915).
7. N1-(5-Phospho-alpha-D-ribosyl)-5,6-dimethylbenzimidazole => alpha-Ribazole. N1-(5-Phospho-alpha-D-ribosyl)-5,6-dimethylbenzimidazole + H2O <=> alpha-Ribazole + Orthophosphate (R04594, EC 3.1.3.73). Catalysed by ribonuclease H / adenosylcobalamin/alpha-ribazole phosphatase: DMT42_11945.
8. Adenosine-GDP-cobinamide + alpha-Ribazole => Cobamide coenzyme. Cobamide coenzyme + GMP <=> Adenosine-GDP-cobinamide + alpha-Ribazole (R05223, EC 2.7.8.26). Catalysed by adenosylcobinamide-GDP ribazoletransferase: DMT42_10935.

Heme biosynthesis, bacteria, glutamyl-tRNA => coproporphyrin III => heme (module M00926, complete in this genome):
1. L-Glutamyl-tRNA(Glu) => (S)-4-Amino-5-oxopentanoate. L-Glutamyl-tRNA(Glu) + NADPH + H+ <=> (S)-4-Amino-5-oxopentanoate + tRNA(Glu) + NADP+ (R04109, EC 1.2.1.70). Catalysed by glutamyl-tRNA reductase: DMT42_22170.
2. (S)-4-Amino-5-oxopentanoate => 5-Aminolevulinate. 5-Aminolevulinate <=> (S)-4-Amino-5-oxopentanoate (R02272, EC 5.4.3.8). Catalysed by glutamate-1-semialdehyde 2,1-aminomutase: hemL (DMT42_22475), DMT42_35520.
3. 5-Aminolevulinate => Porphobilinogen. 2 5-Aminolevulinate <=> Porphobilinogen + 2 H2O (R00036, EC 4.2.1.24). Catalysed by porphobilinogen synthase: DMT42_22185.
4. Porphobilinogen => Hydroxymethylbilane. 4 Porphobilinogen + H2O <=> Hydroxymethylbilane + 4 Ammonia (R00084, EC 2.5.1.61). Catalysed by hydroxymethylbilane synthase: hemC (DMT42_02535), DMT42_22175.
5. Hydroxymethylbilane => Uroporphyrinogen III. Hydroxymethylbilane <=> Uroporphyrinogen III + H2O (R03165, EC 4.2.1.75). Catalysed by uroporphyrinogen-III synthase: DMT42_15480; uroporphyrinogen III methyltransferase / synthase: DMT42_22180.
6. Uroporphyrinogen III => Coproporphyrinogen III. Uroporphyrinogen III <=> Coproporphyrinogen III + 4 CO2 (R03197, EC 4.1.1.37). Catalysed by uroporphyrinogen decarboxylase: DMT42_29655.
7. Coproporphyrinogen III => Coproporphyrin III. Coproporphyrinogen III + 3 Oxygen <=> Coproporphyrin III + 3 Hydrogen peroxide (R04178, EC 1.3.3.15). Catalysed by protoporphyrinogen/coproporphyrinogen III oxidase: hemG (DMT42_29680), DMT42_36990.
8. Coproporphyrin III => Fe-coproporphyrin III. Fe-coproporphyrin III + 2 H+ <=> Coproporphyrin III + Fe2+ (R11329, EC 4.99.1.9). Catalysed by protoporphyrin/coproporphyrin ferrochelatase: DMT42_29195.
9. Fe-coproporphyrin III => Heme. Fe-coproporphyrin III + 2 Hydrogen peroxide <=> Heme + 2 CO2 + 4 H2O (R11522, EC 1.3.98.5). Catalysed by hydrogen peroxide-dependent heme synthase: DMT42_29685.

Siroheme biosynthesis, glutamyl-tRNA => siroheme (module M00846, complete in this genome):
1. L-Glutamyl-tRNA(Glu) => (S)-4-Amino-5-oxopentanoate. Reaction R04109 (DMT42_22170), as in step 1 of module M00926.
2. (S)-4-Amino-5-oxopentanoate => 5-Aminolevulinate. Reaction R02272 (hemL, DMT42_35520), as in step 2 of module M00926.
3. 5-Aminolevulinate => Porphobilinogen. Reaction R00036 (DMT42_22185), as in step 3 of module M00926.
4. Porphobilinogen => Hydroxymethylbilane. Reaction R00084 (hemC, DMT42_22175), as in step 4 of module M00926.
5. Hydroxymethylbilane => Uroporphyrinogen III. Reaction R03165 (DMT42_15480, DMT42_22180), as in step 5 of module M00926.
6. Uroporphyrinogen III => Precorrin 2. 2 S-Adenosyl-L-methionine + Uroporphyrinogen III <=> 2 S-Adenosyl-L-homocysteine + Precorrin 2 (R03194, EC 2.1.1.107). Catalysed by uroporphyrin-III C-methyltransferase / precorrin-2 dehydrogenase / sirohydrochlorin ferrochelatase: cobA (DMT42_06745); uroporphyrinogen III methyltransferase / synthase: DMT42_22180.
7. Precorrin 2 => Sirohydrochlorin. Precorrin 2 + NAD+ <=> Sirohydrochlorin + NADH + H+ (R03947, EC 1.3.1.76). Catalysed by uroporphyrin-III C-methyltransferase / precorrin-2 dehydrogenase / sirohydrochlorin ferrochelatase: cobA.
8. Sirohydrochlorin => Siroheme. Siroheme + 2 H+ <=> Fe2+ + Sirohydrochlorin (R02864, EC 4.99.1.4). Catalysed by uroporphyrin-III C-methyltransferase / precorrin-2 dehydrogenase / sirohydrochlorin ferrochelatase: cobA.

NAD biosynthesis, aspartate => quinolinate => NAD (module M00115, complete in this genome):
1. L-Aspartate => Iminoaspartate. L-Aspartate + Oxygen <=> Iminoaspartate + Hydrogen peroxide (R00481, EC 1.4.3.16). Catalysed by L-aspartate oxidase: DMT42_21865.
2. Iminoaspartate => Quinolinate. Quinolinate + 2 H2O + Orthophosphate <=> Iminoaspartate + Glycerone phosphate (R04292, EC 2.5.1.72). Catalysed by quinolinate synthase: DMT42_10850.
3. Quinolinate => Nicotinate D-ribonucleotide. Nicotinate D-ribonucleotide + Diphosphate + CO2 <=> Quinolinate + 5-Phospho-alpha-D-ribose 1-diphosphate (R03348, EC 2.4.2.19). Catalysed by nicotinate-nucleotide pyrophosphorylase (carboxylating): DMT42_21870.
4. Nicotinate D-ribonucleotide => Deamino-NAD+. ATP + Nicotinate D-ribonucleotide <=> Diphosphate + Deamino-NAD+ (R03005, EC 2.7.7.18). Catalysed by nicotinate-nucleotide adenylyltransferase: DMT42_13380.
5. Deamino-NAD+ => NAD+. ATP + Deamino-NAD+ + Ammonia <=> AMP + Diphosphate + NAD+ (R00189, EC 6.3.1.5). Catalysed by NAD+ synthase: DMT42_20725. Alternatively: ATP + Deamino-NAD+ + L-Glutamine + H2O <=> AMP + Diphosphate + NAD+ + L-Glutamate (R00257, EC 6.3.5.1). Catalysed by NAD+ synthase (glutamine-hydrolysing): DMT42_11475.

Menaquinone biosynthesis, futalosine pathway (module M00930, complete in this genome):
1. Chorismate => 3-[(1-Carboxyvinyl)oxy]benzoate. Chorismate <=> 3-[(1-Carboxyvinyl)oxy]benzoate + H2O (R10666, EC 4.2.1.151). Catalysed by chorismate dehydratase: DMT42_22660.
2. 3-[(1-Carboxyvinyl)oxy]benzoate => 6-Amino-6-deoxyfutalosine. S-Adenosyl-L-methionine + 3-[(1-Carboxyvinyl)oxy]benzoate + H2O <=> 6-Amino-6-deoxyfutalosine + L-Methionine + HCO3- (R10667, EC 2.5.1.120). Catalysed by aminodeoxyfutalosine synthase: DMT42_22585.
3. 6-Amino-6-deoxyfutalosine => Futalosine. 6-Amino-6-deoxyfutalosine + H2O <=> Futalosine + Ammonia (R10695, EC 3.5.4.40). Catalysed by aminodeoxyfutalosine deaminase: DMT42_28215.
4. Futalosine => Dehypoxanthine futalosine. Futalosine + H2O <=> Dehypoxanthine futalosine + Hypoxanthine (R08587, EC 3.2.2.26). Catalysed by futalosine hydrolase: DMT42_17515.
5. Dehypoxanthine futalosine => Cyclic dehypoxanthine futalosine. Dehypoxanthine futalosine + S-Adenosyl-L-methionine <=> Cyclic dehypoxanthine futalosine + 5'-Deoxyadenosine + L-Methionine (R08588, EC 1.21.98.1). Catalysed by cyclic dehypoxanthinyl futalosine synthase: mqnC (DMT42_22675).
6. Cyclic dehypoxanthine futalosine => 1,4-Dihydroxy-6-naphthoate. Cyclic dehypoxanthine futalosine <=> 1,4-Dihydroxy-6-naphthoate + Glycerone (R08589, EC 4.1.99.29). Catalysed by 5,8-dihydroxy-2-naphthoate synthase: DMT42_17520.

Pyrimidine ribonucleotide biosynthesis, UMP => UDP/UTP,CDP/CTP (module M00052, complete in this genome):
1. UMP <=> UDP. ATP + UMP <=> ADP + UDP (R00158, EC 2.7.4.22). Catalysed by uridylate kinase: DMT42_28075.
2. UDP <=> UTP. ATP + UDP <=> ADP + UTP (R00156, EC 2.7.4.6). Catalysed by nucleoside-diphosphate kinase: DMT42_13525.
3. UTP => CTP. ATP + UTP + Ammonia <=> ADP + Orthophosphate + CTP (R00571, EC 6.3.4.2). Catalysed by CTP synthase: DMT42_08015. Alternatively: ATP + UTP + L-Glutamine + H2O <=> ADP + Orthophosphate + CTP + L-Glutamate (R00573, EC 6.3.4.2). Catalysed by CTP synthase: DMT42_08015.
4. CTP <=> CDP. ATP + CDP <=> ADP + CTP (R00570, EC 2.7.4.6). Catalysed by nucleoside-diphosphate kinase: DMT42_13525.

Pantothenate biosynthesis, valine/L-aspartate => pantothenate (module M00119, complete in this genome):
1. L-Valine <=> 3-Methyl-2-oxobutanoic acid. L-Valine + 2-Oxoglutarate <=> 3-Methyl-2-oxobutanoic acid + L-Glutamate (R01214, EC 2.6.1.42). Catalysed by branched-chain amino acid aminotransferase: DMT42_06675, DMT42_27555.
2. 3-Methyl-2-oxobutanoic acid => 2-Dehydropantoate. 5,10-Methylenetetrahydrofolate + 3-Methyl-2-oxobutanoic acid + H2O <=> Tetrahydrofolate + 2-Dehydropantoate (R01226, EC 2.1.2.11). Catalysed by 3-methyl-2-oxobutanoate hydroxymethyltransferase: panB (DMT42_11510).
3. 2-Dehydropantoate => (R)-Pantoate. (R)-Pantoate + NADP+ <=> 2-Dehydropantoate + NADPH + H+ (R02472, EC 1.1.1.169). Catalysed by 2-dehydropantoate 2-reductase: DMT42_12190.
4. New starting compound: L-Aspartate => beta-Alanine. L-Aspartate <=> beta-Alanine + CO2 (R00489, EC 4.1.1.11). Catalysed by aspartate 1-decarboxylase: DMT42_00650, DMT42_33460.
5. (R)-Pantoate + beta-Alanine => Pantothenate. ATP + (R)-Pantoate + beta-Alanine <=> AMP + Diphosphate + Pantothenate (R02473, EC 6.3.2.1). Catalysed by pantoate--beta-alanine ligase: DMT42_21860.

Coenzyme A biosynthesis, pantothenate => CoA (module M00120, complete in this genome):
1. Pantothenate => D-4'-Phosphopantothenate. ATP + Pantothenate <=> ADP + D-4'-Phosphopantothenate (R03018, EC 2.7.1.33). Catalysed by type I pantothenate kinase: DMT42_23490; type III pantothenate kinase: DMT42_21875.
2. D-4'-Phosphopantothenate => (R)-4'-Phosphopantothenoyl-L-cysteine. CTP + D-4'-Phosphopantothenate + L-Cysteine <=> CMP + Diphosphate + (R)-4'-Phosphopantothenoyl-L-cysteine (R04231, EC 6.3.2.5). Catalysed by phosphopantothenoylcysteine decarboxylase / phosphopantothenate---cysteine ligase: coaBC (DMT42_06300).
3. (R)-4'-Phosphopantothenoyl-L-cysteine => Pantetheine 4'-phosphate. (R)-4'-Phosphopantothenoyl-L-cysteine <=> Pantetheine 4'-phosphate + CO2 (R03269, EC 4.1.1.36). Catalysed by phosphopantothenoylcysteine decarboxylase / phosphopantothenate---cysteine ligase: coaBC.
4. Pantetheine 4'-phosphate => Dephospho-CoA. ATP + Pantetheine 4'-phosphate <=> Diphosphate + Dephospho-CoA (R03035, EC 2.7.7.3). Catalysed by pantetheine-phosphate adenylyltransferase: DMT42_27845.
5. Dephospho-CoA => CoA. ATP + Dephospho-CoA <=> ADP + CoA (R00130, EC 2.7.1.24). Catalysed by dephospho-CoA kinase: DMT42_09355.

Biotin biosynthesis, pimeloyl-ACP/CoA => biotin (module M00123, complete in this genome):
1. Pimeloyl-[acyl-carrier protein] => 8-Amino-7-oxononanoate. Pimeloyl-[acyl-carrier protein] + L-Alanine <=> 8-Amino-7-oxononanoate + Acyl-carrier protein + CO2 (R10124, EC 2.3.1.47). Catalysed by 8-amino-7-oxononanoate synthase: DMT42_05245.
2. New starting compound: Pimeloyl-CoA => 8-Amino-7-oxononanoate. Pimeloyl-CoA + L-Alanine <=> 8-Amino-7-oxononanoate + CoA + CO2 (R03210, EC 2.3.1.47). Catalysed by 8-amino-7-oxononanoate synthase: DMT42_05245.
3. 8-Amino-7-oxononanoate => 7,8-Diaminononanoate. S-Adenosyl-L-methionine + 8-Amino-7-oxononanoate <=> S-Adenosyl-4-methylthio-2-oxobutanoate + 7,8-Diaminononanoate (R03231, EC 2.6.1.62). Catalysed by adenosylmethionine---8-amino-7-oxononanoate aminotransferase: DMT42_05255.
4. 7,8-Diaminononanoate => Dethiobiotin. ATP + 7,8-Diaminononanoate + CO2 <=> ADP + Orthophosphate + Dethiobiotin (R03182, EC 6.3.3.3). Catalysed by dethiobiotin synthetase: DMT42_05260.
5. Dethiobiotin => Biotin. Dethiobiotin + Sulfur donor + 2 S-Adenosyl-L-methionine + 2 e- + 2 H+ <=> Biotin + 2 L-Methionine + 2 5'-Deoxyadenosine (R01078, EC 2.8.1.6). Catalysed by biotin synthase: DMT42_05250.

Adenine ribonucleotide biosynthesis, IMP => ADP,ATP (module M00049, complete in this genome):
1. IMP => N6-(1,2-Dicarboxyethyl)-AMP. GTP + IMP + L-Aspartate <=> GDP + Orthophosphate + N6-(1,2-Dicarboxyethyl)-AMP (R01135, EC 6.3.4.4). Catalysed by adenylosuccinate synthase: DMT42_21090.
2. N6-(1,2-Dicarboxyethyl)-AMP => AMP. N6-(1,2-Dicarboxyethyl)-AMP <=> Fumarate + AMP (R01083, EC 4.3.2.2). Catalysed by adenylosuccinate lyase: DMT42_05305.
3. AMP => ADP. ATP + AMP <=> 2 ADP (R00127, EC 2.7.4.3). Catalysed by adenylate kinase: DMT42_20945, DMT42_23420.
4. ADP => ATP. ATP + NDP <=> ADP + Nucleoside triphosphate (R00331, EC 2.7.4.6). Catalysed by nucleoside-diphosphate kinase: DMT42_13525.

Lipoic acid biosynthesis, plants and bacteria, octanoyl-ACP => dihydrolipoyl-E2/H (module M00881, complete in this genome):
1. Octanoyl-[acp] => [Lipoyl-carrier protein E2]-N6-octanoyl-L-lysine. Octanoyl-[acp] + Lipoyl-carrier protein E2 <=> [Lipoyl-carrier protein E2]-N6-octanoyl-L-lysine + Acyl-carrier protein (R12427, EC 2.3.1.181). Catalysed by lipoyl(octanoyl) transferase: DMT42_11040.
2. [Lipoyl-carrier protein E2]-N6-octanoyl-L-lysine => Enzyme N6-(dihydrolipoyl)lysine. [Lipoyl-carrier protein E2]-N6-octanoyl-L-lysine + [Fe-S] cluster scaffold protein carrying a [4Fe-4S]2+ cluster + 2 S-Adenosyl-L-methionine + 2 Reduced [2Fe-2S] ferredoxin + 8 H+ <=> Enzyme N6-(dihydrolipoyl)lysine + [Fe-S] cluster scaffold protein + 2 Hydrogen sulfide + 4 Fe2+ + 2 L-Methionine + 2 5'-Deoxyadenosine + 2 Oxidized [2Fe-2S] ferredoxin (R12423, EC 2.8.1.8). Catalysed by lipoyl synthase: lipA (DMT42_11045).
3. From the substrate of step 1: Octanoyl-[acp] => [Glycine cleavage system H]-N6-octanoyl-L-lysine. Octanoyl-[acp] + Glycine cleavage system H <=> [Glycine cleavage system H]-N6-octanoyl-L-lysine + Acyl-carrier protein (R12428, EC 2.3.1.181). Catalysed by lipoyl(octanoyl) transferase: DMT42_11040.
4. [Glycine cleavage system H]-N6-octanoyl-L-lysine => Dihydrolipoylprotein. [Glycine cleavage system H]-N6-octanoyl-L-lysine + [Fe-S] cluster scaffold protein carrying a [4Fe-4S]2+ cluster + 2 S-Adenosyl-L-methionine + 2 Reduced [2Fe-2S] ferredoxin + 8 H+ <=> Dihydrolipoylprotein + [Fe-S] cluster scaffold protein + 2 Hydrogen sulfide + 4 Fe2+ + 2 L-Methionine + 2 5'-Deoxyadenosine + 2 Oxidized [2Fe-2S] ferredoxin (R12424, EC 2.8.1.8). Catalysed by lipoyl synthase: lipA.

Cobalamin biosynthesis, anaerobic, uroporphyrinogen III => sirohydrochlorin => cobyrinate a,c-diamide (module M00924, partly present):
1. Uroporphyrinogen III => Precorrin 2. Reaction R03194 (cobA, DMT42_22180), as in step 6 of module M00846.
2. Precorrin 2 => Sirohydrochlorin. Reaction R03947 (cobA), as in step 7 of module M00846.
3. Sirohydrochlorin => Cobalt-sirohydrochlorin. Sirohydrochlorin + Cobalt ion <=> Cobalt-sirohydrochlorin + 2 H+ (R05807, EC 4.99.1.3). Catalysed by sirohydrochlorin cobaltochelatase: DMT42_08510.
4. Cobalt-sirohydrochlorin => Cobalt-factor III. Cobalt-sirohydrochlorin + S-Adenosyl-L-methionine <=> Cobalt-factor III + S-Adenosyl-L-homocysteine (R05808, EC 2.1.1.151). Catalysed by precorrin-2/cobalt-factor-2 C20-methyltransferase: cobI (DMT42_08480).
5. Cobalt-factor III => Cobalt-precorrin 4. S-Adenosyl-L-methionine + Cobalt-factor III + Reduced acceptor <=> S-Adenosyl-L-homocysteine + Cobalt-precorrin 4 + Acceptor (R11580, EC 2.1.1.272). Catalysed by cobalt-precorrin 5A hydrolase / cobalt-factor III methyltransferase / precorrin-3B C17-methyltransferase: cobJ (DMT42_08500).
6. Cobalt-precorrin 4 => Cobalt-precorrin 5A. Cobalt-precorrin 4 + S-Adenosyl-L-methionine <=> Cobalt-precorrin 5A + S-Adenosyl-L-homocysteine (R05810, EC 2.1.1.271). Catalysed by precorrin-4/cobalt-precorrin-4 C11-methyltransferase: cobM (DMT42_08490).
7. Cobalt-precorrin 5A => Cobalt-precorrin 5B. Cobalt-precorrin 5A + H2O <=> Cobalt-precorrin 5B + Acetaldehyde (R07772, EC 3.7.1.12). Catalysed by cobalt-precorrin 5A hydrolase / cobalt-factor III methyltransferase / precorrin-3B C17-methyltransferase: cobJ.
8. Cobalt-precorrin 5B => Cobalt-precorrin 6. Reaction R07773.
9. Cobalt-precorrin 6 => Cobalt-dihydro-precorrin 6. Cobalt-precorrin 6 + NADH + H+ <=> Cobalt-dihydro-precorrin 6 + NAD+ (R05812, EC 1.3.1.106). Catalysed by precorrin-6A/cobalt-precorrin-6A reductase: DMT42_32755.
10. Cobalt-dihydro-precorrin 6 => Cobalt-precorrin 7. Cobalt-dihydro-precorrin 6 + S-Adenosyl-L-methionine <=> Cobalt-precorrin 7 + S-Adenosyl-L-homocysteine + CO2 (R07774, EC 2.1.1.196). Catalysed by precorrin-6B C5,15-methyltransferase / cobalt-precorrin-6B C5,C15-methyltransferase: cbiE (DMT42_06755), DMT42_08495.
11. Cobalt-precorrin 7 => Cobalt-precorrin 8. Cobalt-precorrin 7 + S-Adenosyl-L-methionine <=> Cobalt-precorrin 8 + S-Adenosyl-L-homocysteine (R07775, EC 2.1.1.289). Catalysed by precorrin-6B C5,15-methyltransferase / cobalt-precorrin-6B C5,C15-methyltransferase: cbiE, DMT42_08495.
12. Cobalt-precorrin 8 <=> Cobyrinate (R05814, EC 5.4.99.60). Catalysed by precorrin-8X/cobalt-precorrin-8 methylmutase: DMT42_08505.
13. Cobyrinate => Cob(II)yrinate a,c diamide. Cobyrinate + 2 L-Glutamine + 2 ATP + 2 H2O <=> Cob(II)yrinate a,c diamide + 2 L-Glutamate + 2 ADP + 2 Orthophosphate (R05815, EC 6.3.5.11). Catalysed by cobyrinic acid a,c-diamide synthase: DMT42_08475.

Heme biosynthesis, plants and bacteria, glutamate => heme (module M00121, partly present):
1. L-Glutamate => L-Glutamyl-tRNA(Glu). tRNA(Glu) + L-Glutamate + ATP <=> L-Glutamyl-tRNA(Glu) + Diphosphate + AMP (R05578, EC 6.1.1.17). Catalysed by glutamyl-tRNA synthetase: DMT42_27685.
2. L-Glutamyl-tRNA(Glu) => (S)-4-Amino-5-oxopentanoate. Reaction R04109 (DMT42_22170), as in step 1 of module M00926.
3. (S)-4-Amino-5-oxopentanoate => 5-Aminolevulinate. Reaction R02272 (hemL, DMT42_35520), as in step 2 of module M00926.
4. 5-Aminolevulinate => Porphobilinogen. Reaction R00036 (DMT42_22185), as in step 3 of module M00926.
5. Porphobilinogen => Hydroxymethylbilane. Reaction R00084 (hemC, DMT42_22175), as in step 4 of module M00926.
6. Hydroxymethylbilane => Uroporphyrinogen III. Reaction R03165 (DMT42_15480, DMT42_22180), as in step 5 of module M00926.
7. Uroporphyrinogen III => Coproporphyrinogen III. Reaction R03197 (DMT42_29655), as in step 6 of module M00926.
8. Coproporphyrinogen III => Protoporphyrinogen IX. Reaction R03220 or R06895.
9. Protoporphyrinogen IX => Protoporphyrin. Protoporphyrinogen IX + 3 Oxygen <=> Protoporphyrin + 3 Hydrogen peroxide (R03222, EC 1.3.3.4). Catalysed by protoporphyrinogen/coproporphyrinogen III oxidase: hemG, DMT42_36990. Alternatively: Protoporphyrinogen IX + 3 Quinone <=> Protoporphyrin + 3 Hydroquinone (R09489, EC 1.3.5.3). Catalysed by menaquinone-dependent protoporphyrinogen oxidase: DMT42_35925.
10. Protoporphyrin => Heme. Protoporphyrin + Fe2+ <=> Heme + 2 H+ (R00310, EC 4.98.1.1). Catalysed by protoporphyrin/coproporphyrin ferrochelatase: DMT42_29195.

Cobalamin biosynthesis, aerobic, uroporphyrinogen III => precorrin 2 => cobyrinate a,c-diamide (module M00925, partly present):
1. Uroporphyrinogen III => Precorrin 2. Reaction R03194 (cobA, DMT42_22180), as in step 6 of module M00846.
2. Precorrin 2 => Precorrin 3A. S-Adenosyl-L-methionine + Precorrin 2 <=> S-Adenosyl-L-homocysteine + Precorrin 3A + H+ (R03948, EC 2.1.1.130). Catalysed by precorrin-2/cobalt-factor-2 C20-methyltransferase: cobI.
3. Precorrin 3A => Precorrin 3B. Reaction R05217.
4. Precorrin 3B => Precorrin 4. S-Adenosyl-L-methionine + Precorrin 3B <=> S-Adenosyl-L-homocysteine + Precorrin 4 (R05180, EC 2.1.1.131). Catalysed by cobalt-precorrin 5A hydrolase / cobalt-factor III methyltransferase / precorrin-3B C17-methyltransferase: cobJ.
5. Precorrin 4 => Precorrin 5. S-Adenosyl-L-methionine + Precorrin 4 <=> S-Adenosyl-L-homocysteine + Precorrin 5 (R05181, EC 2.1.1.133). Catalysed by precorrin-4/cobalt-precorrin-4 C11-methyltransferase: cobM.
6. Precorrin 5 => Precorrin 6X. Precorrin 6X + Acetate + S-Adenosyl-L-homocysteine <=> Precorrin 5 + S-Adenosyl-L-methionine + H2O (R05219, EC 2.1.1.152). Catalysed by precorrin-6A synthase: cobF (DMT42_32760).
7. Precorrin 6X => Precorrin 6Y. Precorrin 6Y + NADP+ <=> Precorrin 6X + NADPH + H+ (R05150, EC 1.3.1.54). Catalysed by precorrin-6A/cobalt-precorrin-6A reductase: DMT42_32755.
8. Precorrin 6Y => Precorrin 8X. 2 S-Adenosyl-L-methionine + Precorrin 6Y <=> 2 S-Adenosyl-L-homocysteine + Precorrin 8X + CO2 (R05149, EC 2.1.1.132). Catalysed by precorrin-6B C5,15-methyltransferase / cobalt-precorrin-6B C5,C15-methyltransferase: cbiE, DMT42_08495.
9. Precorrin 8X <=> Hydrogenobyrinate (R05177, EC 5.4.99.61). Catalysed by precorrin-8X/cobalt-precorrin-8 methylmutase: DMT42_08505.
10. Hydrogenobyrinate => Hydrogenobyrinate a,c diamide. Hydrogenobyrinate + 2 L-Glutamine + 2 ATP + 2 H2O <=> Hydrogenobyrinate a,c diamide + 2 Orthophosphate + 2 L-Glutamate + 2 ADP (R05224, EC 6.3.5.9). Catalysed by cobyrinic acid a,c-diamide synthase: DMT42_08475.
11. Hydrogenobyrinate a,c diamide => Cob(II)yrinate a,c diamide. Hydrogenobyrinate a,c diamide + Cobalt ion + ATP + H2O <=> Cob(II)yrinate a,c diamide + Orthophosphate + ADP + H+ (R05227, EC 6.6.1.2). Catalysed by cobaltochelatase CobN: DMT42_08460.

Pimeloyl-ACP biosynthesis, BioC-BioH pathway, malonyl-ACP => pimeloyl-ACP (module M00572, partly present):
1. Malonyl-[acyl-carrier protein] => Malonyl-[acp] methyl ester. Reaction R09543.
2. Malonyl-[acp] methyl ester => 3-Ketoglutaryl-[acp] methyl ester. Malonyl-[acp] methyl ester + Malonyl-[acyl-carrier protein] <=> 3-Ketoglutaryl-[acp] methyl ester + CO2 + Acyl-carrier protein (R10115, EC 2.3.1.179). Catalysed by 3-oxoacyl-[acyl-carrier-protein] synthase II: fabF (DMT42_12370), DMT42_19770, DMT42_26510, DMT42_35890.
